Selenoamino acid metabolism in an organism or community that the file does not name
Subsystem of SRR9275155.asm1 (Gibbons-Lab/2021_microbiome_course_data), a genome-scale metabolic model of an organism or community that the file does not name. It holds 4 reactions and 5 genes.
The model file names no subsystems; reactions are grouped by the subsystem or pathway that their identifiers have in BiGG, VMH, KEGG or MetaCyc, so a group may be only a fragment of its pathway.

1. Selenate adenylyltransferase, EC 2.7.7.4
   ATP + H+ + Selenate => Adenylylselenate + Diphosphate  (cytosol)
   Genes: k141_50_62 or (k141_50_60 and k141_50_61)

2. Adenylyl-selenate kinase, EC 2.7.1.25
   Adenylylselenate + ATP => 3'-Phosphoadenylylselenate + ADP + H+  (cytosol)
   Genes: k141_50_62 or (k141_50_60 and k141_50_61)

3. O3-Acetyl-L-serine acetate-lyase (adding hydrogen sulfide), cytosol, EC 2.5.1.47
   O-Acetyl-L-serine + Selenide => Acetate + Selenocysteine  (cytosol)
   Genes: k141_50_49

4. Selenocysteine lyase (nadph)
   NADPH + Selenocysteine => L-Alanine + NADP+ + Selenide  (cytosol)
   Genes: k141_122_78